SRR9274703.asm1 (Gibbons-Lab/2021_microbiome_course_data): Exchange and demand reactions
Organism: an organism or community that the file does not name
267 reactions.

Boundary reactions, cytosol, leaves the system: 2-Octaprenyl-6-hydroxyphenol; P-Cresol; Aminoacetaldehyde; S-Adenosyl-4-methylthio-2-oxobutanoate; Siroheme.
Boundary reactions, extracellular space, both ways: (S)-Propane-1,2-diol; 2',3'-Cyclic AMP; 2',3'-Cyclic CMP; 2',3'-Cyclic GMP; 2',3'-Cyclic UMP; 2,5-diketo-D-gluconate; 2-Aminoethylphosphonate; 2-Dehydro-D-gluconate; N 2 methyl 3 5 dinitrophenyl 4 methyl 3 5 dinitroaniline; 2 methylpropanoic acid; 2-Phosphoglycolate; N N bis 3 5 dinitrotolyl amine; 3 AMP; 3 CMP; 3-Methylbutanoic acid; 3 methylbutanoic acid; 3 UMP; 4-Aminobutanoate; 4-Amino-5-hydroxymethyl-2-methylpyrimidine; 4-Hydroxy-benzyl alcohol; Trans 4 Hydroxy L proline; 4 Oxopentanoate; 5'-deoxyribose; L-alanine-D-glutamate-meso-2,6-diaminoheptanedioate-D-alanine; L-alanine-D-glutamate-meso-2,6-diaminoheptanedioate; L-alanine-D-glutamate; L-alanine-L-glutamate; Alpha L Arabinan; L-Cysteate; 3 hydroxyheptanoic acid; 3 Hydroxy 7 phenylheptanoic acid; 3 Hydroxy 6 phenylhexanoic acid; 3 Hydroxy 8 phenyloctanoic acid; 3 Hydroxy 5 phenylpentanoic acic; 3 Hydroxypentanoic acid; 4-aminobenzoate-glutamate; L Arabinitol; Acetaldehyde; N-Acetyl-D-glucosamine; N-Acetyl-L-glutamate; R Acetoin; Acetamide; Ala L asp L; Ala L glu L; Ala-L-Thr-L; D-Alanine; L-Alanine; Ala-Gln; Ala-His; Ala-Leu; L-alanylglycine; Alginate 5 units of D mannuronate completelly acetylated; Allantoin; N-Acetyl-D-glucosamine(anhydrous)N-Acetylmuramic acid; L-Arabinose; Alpha-L-Arabinan (3 subunits); L-Arginine; L-Asparagine; L-Aspartate; Biotin; Butyrate (n-C4:0); Benzoate; Calcium; L-Carnosine; Cellobiose; Cys Gly; Choline; Choline sulfate; Citrate; Chloride; Carboxymycobactin T (R=8 carbon, final carbon is carboxyl group); CO2; Carbon monoxide; Co2+; L-Carnitine; Copper; L-Cysteine; 2,3-dihydroxybenzoate; DAMP; Decanoate (n-C10:0); DCMP; DGMP; 4,5-dihydroxy-2,3-pentanedione; DIMP C10H12N4O7P; Deoxyribose; DTMP; DUMP; 1-deoxy-D-xylulose; Enterochelin; Ethanolamine; Formaldehyde; Fe2+; Iron (Fe3+); Fe(III)dicitrate; 2-3-dihydroxybenzoylserine trimer-Fe-III; Ferrypyoverdine P putida KT2440 specific; Fe-enterobactin; Folate; D-Fructose; L-Fucose; Fumarate; Sn-Glycero-3-phosphocholine; Glycerophosphoglycerol; Glycerophosphoserine; Beta D-Galactose; D-Galactose; D-Galactarate; D Galactarate; Galactitol; D-Galacturonate; Glycolaldehyde; D-Glucose; Glucomannan (n=4 repeat units, glc beta-1,4 man); Glucomannan (n=6 repeat units, glc beta-1,4 man); D-Glucuronate; L-Glutamine; L-Glutamate; Beta-1,3/1,4-glucan (Barley, n=4, Glc beta1->3,4 Glc); Beta-1,3/1,4-glucan (Barley, n=6, Glc beta1->3,4 Glc); Gly asn L; Gly asp L; Gly-Cys; Glycine; Gly-Gln; Gly glu L; Gly-Leu; Gly-Met; Gly-Phe; Gly pro L C7H12N2O3; Gly-Tyr; Glycine betaine; Glycerol 2-phosphate; Glycerol 3-phosphate; Glycerol; Glycine-glycine-glutamine tripeptide; Reduced glutathione; Guanine; H2O; Hydrogen sulfide; H+; Hydroxylamine; Bicarbonate; L-Histidine; Heptanoate; Hexanoate (n-C6:0); Isobutanol; L-Isoleucine; Indole; Myo-Inositol; Iron bound extracellular staphyloferrin A.
Boundary reactions, extracellular space, both ways: Iron bound extracellular staphyloferrin B; Potassium; L-Lactate; Lactose; L-Leucine; Laminaribiose; L-Lysine; Lysine-glutamine-glycine tripeptide; L-Lyxose; M-Xylene; D-Malate; L-Malate; Maltose; Maltohexaose; D-Mannose; 2(alpha-D-Mannosyl)-D-glycerate; Mannotetraose; Methanol; Met L ala L C8H16N2O3S; D-Methionine; L-Methionine; 1-O-methyl-Beta-D-glucuronate; L methionine R oxide; L Methionine S oxide; L-methionine-R-sulfoxide; L-Methionine Sulfoxide; Magnesium; Manganese; Molybdate; Methanesulfonate; Nitrogen; Nicotinamide; Ammonium; Nitrite; Nitrate; Nitric oxide; O2; Octadecenoate (n-C18:1); Octanoate (n-C8:0); Ornithine; Oxalate; P-methyltoluene; Phenylacetaldehyde; Phenylethyl alcohol; Phenethylamine; L-Phenylalanine; 7 Phenylheptanoic acid; 6 Phenylhexanoic acid; Protoheme; 8 Phenyloctanoic acid; 5 phenylvaleric acid; Phosphate; Pimelate; Propanoyl phosphate; Diphosphate; Phosphonate; L-Proline; L-Prolinylglycine; O-Phospho-L-serine; Pentanoate; Putrescine; Pyoverdine P putida specific; Alpha-D-Ribose 5-phosphate; Raffinose; D-Ribose; Riboflavin C17H20N4O6; L-Rhamnose; Sulfur; Salicylate; Salmochelin-S2-Fe-III; Salmochelin-S4; Salmochelin-S4-Fe-III; Salmochelin-SX; D-Sorbitol; Selenate; D-Serine; L-Serine; Serine-glutamine-glycine tripeptide; Siroheme; Selenite; Sulfite; Sulfate; Spermidine; Staphyloferrin A; Staphyloferrin B; Succinate; Sucrose; D-tartrate; Taurine; Thiamin; L-Threonine; L-Threonine O-3-phosphate; Thymine; Trimethylamine; 2 4 6 Trinitrotoluene; Toluene; Trehalose; L-Tryptophan; Thiosulfate; L-Tyrosine; Undecaprenyl diphosphate; Undecaprenyl phosphate; UDPglucose; Uracil; Urea; L-Valine; Xanthosine 5'-phosphate; Xylotriose; D-Xylose; Xylan (4 backbone units, 1 glcur side chain); Xylobiose; Zinc.